AGORA2 Staphylococcus aureus subsp aureus MSSA476: Fructose and mannose metabolism
Organism: Staphylococcus aureus subsp aureus MSSA476
6 reactions and 6 genes.

1. D-Fructose 1-Phosphate D-Glyceraldehyde-3-Phosphate-Lyase (FBA2), EC 4.1.2.13
   D-Fructose 1-phosphate ⇌ Dihydroxyacetone phosphate + D-Glyceraldehyde  (cytosol)
   Genes: SAS_RS11025

2. Hexokinase (D-Mannose:ATP) (HEX4), EC 2.7.1.1, 2.7.1.7
   ATP + D-Mannose → ADP + H+ + D-Mannose 6-phosphate  (cytosol)

3. Mannose-6-Phosphate Isomerase (MAN6PI), EC 5.3.1.8
   D-Mannose 6-phosphate ⇌ D-Fructose 6-phosphate  (cytosol)
   Genes: SAS_RS13780 or SAS_RS11120

4. mannitol-1-phosphate 5-dehydrogenase (M1PD), EC 1.1.1.17
   D-Mannitol 1-phosphate + NAD+ ⇌ D-Fructose 6-phosphate + H+ + NADH  (cytosol)
   Genes: SAS_RS11180

5. Phosphomannomutase (PMANM), EC 5.4.2.8
   D-Mannose 1-phosphate ⇌ D-Mannose 6-phosphate  (cytosol)
   Genes: SAS_RS12950

6. Hexokinase (D-Fructose:ATP) (HEX7), EC 2.7.1.1, 2.7.1.4
   ATP + D-Fructose → ADP + D-Fructose 6-phosphate + H+  (cytosol)
   Genes: SAS_RS10550